One subsystem of AGORA2 Staphylococcus aureus PPUKM 261 2009, a genome-scale metabolic model of Staphylococcus aureus PPUKM 261 2009, version 2.01: 5 reactions and 6 genes.

reaction | equation | compartment | EC | gene rule | PMID
8-amino-7-oxononanoate synthase | L-alanine + H+ + Pimeloyl-CoA <-> 8-Amino-7-oxononanoate + CO2 + CoA | cytosol | 2.3.1.47 | - | -
adenosylmethionine-8-amino-7-oxononanoate transaminase | 8-Amino-7-oxononanoate + S-Adenosyl-L-methionine <-> S-Adenosyl-4-methylthio-2-oxobutanoate + 7,8-Diaminononanoate | cytosol | 2.6.1.62 | 1235275.3.2610.peg | -
dethiobiotin synthase | ATP + CO2 + 7,8-Diaminononanoate -> ADP + Dethiobiotin + 3 H+ + phosphate | cytosol | 6.3.3.3 | 1235275.3.2611.peg | -
Biotin synthase | S-Adenosyl-L-methionine + Dethiobiotin + Sulfur -> Biotin + 5-Deoxyadenosine + H+ + L-methionine | cytosol | 2.8.1.6 | 1235275.3.2609.peg | -
biotin-carboxyl-carrier-protein:carbon-dioxide ligase (ADP-forming) | Holocarboxylase (biotin covalent bound to Lys residue of apoC) + ATP + Bicarbonate -> ADP + Carboxybiotin-carboxyl-carrier protein + H+ + phosphate | cytosol | - | C766_RS0107605 and C766_RS0107610 and unknown gene and C766_RS0107260 | -

Subsystem: Biotin metabolism